De Novo Triacylglycerol Biosynthesis TG(22:0/18:0/17:0) (SMP0108417, PW109459)

Organism: Bos taurus
Category: Metabolic
Propagated by homology from PW027389

Summary:
A triglyceride (TG, triacylglycerol, TAG, or triacylglyceride) is an ester derived from glycerol and three fatty acids. Triglycerides are the main constituents of body fat in humans and other animals, as well as vegetable fat. They are also present in the blood to enable the bidirectional transference of adipose fat and blood glucose from the liver, and are a major component of human skin oils (Wikipedia). De novo biosynthesis of triglycerides is also known as the phosphatidic acid pathway, and it is mainly associated with the liver and adipose tissue. All membrane-localized enzymes are coloured dark green in the image. First, dihydroxyacetone phosphate (or glycerone phosphate) from glycolysis is used by the cytosolic enzyme glycerol-3-phosphate dehydrogenase [NAD(+)] to synthesize sn-glycerol 3-phosphate. Second, the mitochondrial outer membrane enzyme glycerol-3-phosphate acyltransferase esterifies an acyl-group to the sn-1 position of sn-glycerol 3-phosphate to form 1-acyl-sn-glycerol 3-phosphate (lysophosphatidic acid or LPA). The next three steps are localized to the endoplasmic reticulum membrane. The enzyme 1-acyl-sn-glycerol-3-phosphate acyltransferase converts LPA into phosphatidic acid (1,2-diacyl-sn-glycerol 3-phosphate) by esterifying an acyl-group to the sn-2 position of the glycerol backbone. Next, magnesium-dependent phosphatidate phosphatase catalyzes the conversion of phosphatidic acid into diacylglycerol. Last, the enzyme diacylglycerol O-acyltransferase synthesizes triacylglycerol from diacylglycerol and a fatty acyl-CoA.

Steps:
1. NADH + Dihydroxyacetone phosphate + Hydrogen Ion => NAD + Glycerol 3-phosphate; catalyst: Glycerol-3-phosphate dehydrogenase [NAD(+)], cytoplasmic (GPD1)
2. Docosanoyl-CoA + Glycerol 3-phosphate => Coenzyme A + LPA(22:0/0:0); catalyst: Dihydroxyacetone phosphate acyltransferase (GNPAT)
3. Transport: LPA(22:0/0:0) [Mitochondrial Outer Membrane] => LPA(22:0/0:0) [Endoplasmic Reticulum Membrane]
4. Stearoyl-CoA + LPA(22:0/0:0) => Coenzyme A + PA(22:0/18:0); catalyst: 1-acyl-sn-glycerol-3-phosphate acyltransferase alpha (AGPAT1)
5. Water + PA(22:0/18:0) => DG(22:0/18:0/0:0) + Phosphate; catalyst: Lipin 1 (LPIN1)
6. Heptadecanoyl-CoA + DG(22:0/18:0/0:0) => Coenzyme A + TG(22:0/18:0/17:0); catalyst: Diacylglycerol O-acyltransferase 1 (DGAT1)

Linked pathways:
Glycolysis via Dihydroxyacetone phosphate

Proteins:
Glycerol-3-phosphate dehydrogenase [NAD(+)], cytoplasmic (GPD1, Q5EA88); Dihydroxyacetone phosphate acyltransferase (GNPAT, A4IF87); Lipin 1 (LPIN1, E1BPE8); Diacylglycerol O-acyltransferase 1 (DGAT1, Q8MK44); 1-acyl-sn-glycerol-3-phosphate acyltransferase alpha (AGPAT1, Q95JH2)

Metabolites:
Coenzyme A; DG(22:0/18:0/0:0); Dihydroxyacetone phosphate; Docosanoyl-CoA; Glycerol 3-phosphate; Heptadecanoyl-CoA; Hydrogen Ion; LPA(22:0/0:0); NAD; NADH; PA(22:0/18:0); Phosphate; Stearoyl-CoA; TG(22:0/18:0/17:0); Water

References:
PMID 8944226